GDP-glucose biosynthesis in an organism or community that the file does not name
Subsystem of ecoli_k12_genome (kshitijtandon/fisabio-gapseq-workshop), a genome-scale metabolic model of an organism or community that the file does not name. It holds 8 reactions and 4 genes.

1. ATP:D-glucose 6-phosphotransferase, EC 2.7.1.1, 2.7.1.2
   D-Glucose + ATP -> H+ + ADP + D-glucose-6-phosphate  (cytosol)
   Genes: NP_414928.2 or NP_415637.1

2. alpha-D-Glucose 1-phosphate 1,6-phosphomutase, EC 5.4.2.2, 2.7.5.1
   Glucose-1-phosphate <-> D-glucose-6-phosphate  (cytosol)
   Genes: NP_416552.1

3. D-Ribose 1,5-phosphomutase, EC 5.4.2.7, 2.7.5.6
   Ribose 1-phosphate <-> ribose-5-phosphate  (cytosol)
   Genes: NP_416552.1 or NP_418800.1

4. ATP:beta-D-glucose 6-phosphotransferase, EC 2.7.1.1, 2.7.1.2
   beta-D-Glucose + ATP -> H+ + ADP + beta-D-Glucose 6-phosphate  (cytosol)
   Genes: NP_414928.2 or NP_415637.1

5. alpha-D-glucose 1,6-phosphomutase, EC 5.4.2.2, 2.7.5.1
   Glucose-1-phosphate <-> beta-D-Glucose 6-phosphate  (cytosol)
   Genes: NP_416552.1

6. alpha-D-Hexose 1-phosphate 1,6-phosphomutase, EC 5.4.2.2, 2.7.5.1
   alpha-D-Hexose 1-phosphate <-> alpha-D-Hexose 6-phosphate  (cytosol)
   Genes: NP_416552.1

7. D-Ribose 1,5-phosphomutase, EC 5.4.2.7, 2.7.5.6
   Ribose 1-phosphate <-> alpha-D-Ribose 5-phosphate  (cytosol)
   Genes: NP_416552.1 or NP_418800.1

8. ATP:alpha-D-glucose 6-phosphotransferase, EC 2.7.1.1, 2.7.1.2
   ATP + ALPHA-D-GLUCOSE -> H+ + ADP + 6-O-phosphonato-alpha-D-glucopyranose  (cytosol)
   Genes: NP_414928.2 or NP_415637.1